One subsystem of iZ_1308 (pascalaldo/bigg_models_data), a genome-scale metabolic model of an organism or community that the file does not name: 246 reactions and 24 genes (part 2 of 2).

125. 2-acyl-glycerophospho-glycerol acyltransferase (n-C18:1)
   ATP + octadecenoate (n-C18:1) + 2-Acyl-sn-glycero-3-phosphoglycerol (n-C18:1) → Diphosphate + AMP + Phosphatidylglycerol (dioctadec-11-enoyl, n-C18:1)  (cytosol)
   Genes: Z4154

126. aldose reductase (acetol)
   Acetol + H+ + NADH → (R)-Propane-1,2-diol + NAD+  (cytosol)
   Genes: Z5500

127. Glycerophosphodiester phosphodiesterase (Glycerophosphocholine), EC 3.1.4.2, 3.1.4.46
   H2O + sn-Glycero-3-phosphocholine → Glycerol 3-phosphate + H+ + Choline  (cytosol)
   Genes: Z4817

128. Glycerophosphodiester phosphodiesterase (Glycerophosphocholine), EC 3.1.4.2, 3.1.4.46
   sn-Glycero-3-phosphocholine + H2O → H+ + Glycerol 3-phosphate + Choline  (periplasm)
   Genes: Z3497

129. Glycerophosphodiester phosphodiesterase (Glycerophosphoserine), EC 3.1.4.46
   H2O + Glycerophosphoserine → Glycerol 3-phosphate + L-Serine + H+  (cytosol)
   Genes: Z4817

130. Glycerophosphodiester phosphodiesterase (Glycerophosphoserine), EC 3.1.4.46
   Glycerophosphoserine + H2O → H+ + L-Serine + Glycerol 3-phosphate  (periplasm)
   Genes: Z3497

131. Glycerophosphodiester phosphodiesterase (Glycerophosphoinositol), EC 3.1.4.44
   H2O + sn-Glycero-3-phospho-1-inositol → Glycerol 3-phosphate + H+ + myo-Inositol  (cytosol)
   Genes: Z4817

132. Glycerophosphodiester phosphodiesterase (Glycerophosphoinositol), EC 3.1.4.44
   H2O + sn-Glycero-3-phospho-1-inositol → Glycerol 3-phosphate + myo-Inositol + H+  (periplasm)
   Genes: Z3497

133. Lysophospholipase L2 (2-acylglycerophosphotidate, n-C12:0), EC 3.1.1.5
   2-dodecanoyl-sn-glycerol 3-phosphate + H2O → Dodecanoate (n-C12:0) + Glycerol 3-phosphate + 2 H+  (cytosol)
   Genes: Z5346

134. Lysophospholipase L2 (2-acylglycerophosphotidate, n-C14:0), EC 3.1.1.5
   H2O + 2-tetradecanoyl-sn-glycerol 3-phosphate → Glycerol 3-phosphate + tetradecanoate (n-C14:0) + 2 H+  (cytosol)
   Genes: Z5346

135. Lysophospholipase L2 (2-acylglycerophosphotidate, n-C14:1), EC 3.1.1.5
   H2O + 2-tetradec-7-enoyl-sn-glycerol 3-phosphate → Glycerol 3-phosphate + 2 H+ + tetradecenoate (n-C14:1)  (cytosol)
   Genes: Z5346

136. Lysophospholipase L2 (2-acylglycerophosphotidate, n-C16:0), EC 3.1.1.5
   H2O + 2-hexadecanoyl-sn-glycerol 3-phosphate → Glycerol 3-phosphate + Hexadecanoate (n-C16:0) + 2 H+  (cytosol)
   Genes: Z5346

137. Lysophospholipase L2 (2-acylglycerophosphotidate, n-C16:1)
   2-hexadec-9-enoyl-sn-glycerol 3-phosphate + H2O → Glycerol 3-phosphate + Hexadecenoate (n-C16:1) + 2 H+  (cytosol)
   Genes: Z5346

138. Lysophospholipase L2 (2-acylglycerophosphotidate, n-C18:0), EC 3.1.1.5
   2-octadecanoyl-sn-glycerol 3-phosphate + H2O → Glycerol 3-phosphate + 2 H+ + octadecanoate (n-C18:0)  (cytosol)
   Genes: Z5346

139. Lysophospholipase L2 (2-acylglycerophosphotidate, n-C18:1)
   H2O + 2-octadec-11-enoyl-sn-glycerol 3-phosphate → Glycerol 3-phosphate + octadecenoate (n-C18:1) + 2 H+  (cytosol)
   Genes: Z5346

140. Lysophospholipase L2 (2-acylglycerophosphoethanolamine, n-C12:0)
   H2O + 2-Acyl-sn-glycero-3-phosphoethanolamine (n-C12:0) → Dodecanoate (n-C12:0) + sn-Glycero-3-phosphoethanolamine + H+  (cytosol)
   Genes: Z5346

141. Lysophospholipase L2 (2-acylglycerophosphoethanolamine, n-C14:0)
   2-Acyl-sn-glycero-3-phosphoethanolamine (n-C14:0) + H2O → tetradecanoate (n-C14:0) + H+ + sn-Glycero-3-phosphoethanolamine  (cytosol)
   Genes: Z5346

142. Lysophospholipase L2 (2-acylglycerophosphoethanolamine, n-C14:1)
   H2O + 2-Acyl-sn-glycero-3-phosphoethanolamine (n-C14:1) → sn-Glycero-3-phosphoethanolamine + H+ + tetradecenoate (n-C14:1)  (cytosol)
   Genes: Z5346

143. Lysophospholipase L2 (2-acylglycerophosphoethanolamine, n-C16:0), EC 3.1.1.5
   H2O + 2-Acyl-sn-glycero-3-phosphoethanolamine (n-C16:0) → Hexadecanoate (n-C16:0) + H+ + sn-Glycero-3-phosphoethanolamine  (cytosol)
   Genes: Z5346

144. Lysophospholipase L2 (2-acylglycerophosphoethanolamine, n-C16:1)
   H2O + 2-Acyl-sn-glycero-3-phosphoethanolamine (n-C16:1) → sn-Glycero-3-phosphoethanolamine + H+ + Hexadecenoate (n-C16:1)  (cytosol)
   Genes: Z5346

145. Lysophospholipase L2 (2-acylglycerophosphoethanolamine, n-C18:0), EC 3.1.1.5
   H2O + 2-Acyl-sn-glycero-3-phosphoethanolamine (n-C18:0) → H+ + octadecanoate (n-C18:0) + sn-Glycero-3-phosphoethanolamine  (cytosol)
   Genes: Z5346

146. Lysophospholipase L2 (2-acylglycerophosphoethanolamine, n-C18:1)
   H2O + 2-Acyl-sn-glycero-3-phosphoethanolamine (n-C18:1) → octadecenoate (n-C18:1) + sn-Glycero-3-phosphoethanolamine + H+  (cytosol)
   Genes: Z5346

147. Lysophospholipase L2 (2-acylglycerophosphoglycerol, n-C12:0)
   2-Acyl-sn-glycero-3-phosphoglycerol (n-C12:0) + H2O → Dodecanoate (n-C12:0) + Glycerophosphoglycerol + H+  (cytosol)
   Genes: Z5346

148. Lysophospholipase L2 (2-acylglycerophosphoglycerol, n-C14:0)
   H2O + 2-Acyl-sn-glycero-3-phosphoglycerol (n-C14:0) → Glycerophosphoglycerol + tetradecanoate (n-C14:0) + H+  (cytosol)
   Genes: Z5346

149. Lysophospholipase L2 (2-acylglycerophosphoglycerol, n-C14:1)
   H2O + 2-Acyl-sn-glycero-3-phosphoglycerol (n-C14:1) → Glycerophosphoglycerol + tetradecenoate (n-C14:1) + H+  (cytosol)
   Genes: Z5346

150. Lysophospholipase L2 (2-acylglycerophosphoglycerol, n-C16:0)
   2-Acyl-sn-glycero-3-phosphoglycerol (n-C16:0) + H2O → Glycerophosphoglycerol + H+ + Hexadecanoate (n-C16:0)  (cytosol)
   Genes: Z5346

151. Lysophospholipase L2 (2-acylglycerophosphoglycerol, n-C16:1)
   H2O + 2-Acyl-sn-glycero-3-phosphoglycerol (n-C16:1) → Glycerophosphoglycerol + H+ + Hexadecenoate (n-C16:1)  (cytosol)
   Genes: Z5346

152. Lysophospholipase L2 (2-acylglycerophosphoglycerol, n-C18:0)
   H2O + 2-Acyl-sn-glycero-3-phosphoglycerol (n-C18:0) → Glycerophosphoglycerol + H+ + octadecanoate (n-C18:0)  (cytosol)
   Genes: Z5346

153. Lysophospholipase L2 (2-acylglycerophosphoglycerol, n-C18:1)
   H2O + 2-Acyl-sn-glycero-3-phosphoglycerol (n-C18:1) → Glycerophosphoglycerol + octadecenoate (n-C18:1) + H+  (cytosol)
   Genes: Z5346

154. phosphatidylglycerol phosphate phosphatase (periplasm, n-C14:0), EC 3.1.3.27
   H2O + Phosphatidylglycerophosphate (didodecanoyl, n-C12:0) → Phosphate + Phosphatidylglycerol (didodecanoyl, n-C12:0)  (periplasm)
   Genes: Z0520 or Z2529

155. cardiolipin synthase (periplasmic, n-C12:0)
   2 Phosphatidylglycerol (didodecanoyl, n-C12:0) ⇌ Glycerol + cardiolipin (tetradodecanoyl, n-C12:0)  (periplasm)
   Genes: Z1008 or Z2026

156. cardiolipin hydrolase (periplasm, n-C12:0)
   cardiolipin (tetradodecanoyl, n-C12:0) + H2O → H+ + 1,2-didodecanoyl-sn-glycerol 3-phosphate + Phosphatidylglycerol (didodecanoyl, n-C12:0)  (periplasm)

157. Phosphatidate phosphatase (periplasmic, n-C12:0)
   1,2-didodecanoyl-sn-glycerol 3-phosphate + H2O → Phosphate + 1,2-Diacyl-sn-glycerol (didodecanoyl, n-C12:0)  (periplasm)
   Genes: Z2529

158. Phospholipase A1 (phosphatidate, n-C12:0) (periplasm), EC 3.1.1.32
   1,2-didodecanoyl-sn-glycerol 3-phosphate + H2O → 2-dodecanoyl-sn-glycerol 3-phosphate + Dodecanoate (n-C12:0)  (periplasm)
   Genes: Z5342

159. Phospholipase A2 (phosphatidate, n-C12:0) (periplasm), EC 3.1.1.4
   1,2-didodecanoyl-sn-glycerol 3-phosphate + H2O → H+ + Dodecanoate (n-C12:0) + 1-dodecanoyl-sn-glycerol 3-phosphate  (periplasm)
   Genes: Z5342

160. Lysophospholipase L1 (2-acylglycerophosphotidate, n-C12:0) (periplasm), EC 3.1.1.5
   1-dodecanoyl-sn-glycerol 3-phosphate + H2O → H+ + Glycerol 3-phosphate + Dodecanoate (n-C12:0)  (periplasm)
   Genes: Z0647

161. Phospholipase A1 (phosphatidylglycerol, n-C12:0) (periplasm)
   H2O + Phosphatidylglycerol (didodecanoyl, n-C12:0) → H+ + 2-Acyl-sn-glycero-3-phosphoglycerol (n-C12:0) + Dodecanoate (n-C12:0)  (periplasm)
   Genes: Z5342

162. Phospholipase A2 (phosphatidylglycerol, n-C12:0) (periplasm)
   H2O + Phosphatidylglycerol (didodecanoyl, n-C12:0) → H+ + Dodecanoate (n-C12:0) + 1-Acyl-sn-glycero-3-phosphoglycerol (n-C12:0)  (periplasm)
   Genes: Z5342

163. Lysophospholipase L1 (2-acylglycerophosphoglycerol, n-C12:0) (periplasm)
   H2O + 1-Acyl-sn-glycero-3-phosphoglycerol (n-C12:0) → H+ + Glycerophosphoglycerol + Dodecanoate (n-C12:0)  (periplasm)
   Genes: Z0647

164. Glycerophosphodiester phosphodiesterase (Glycerophosphoglycerol), EC 3.1.4.46
   H2O + Glycerophosphoglycerol → H+ + Glycerol + Glycerol 3-phosphate  (periplasm)
   Genes: Z3497

165. cardiolipin synthase (periplasmic, n-C14:0)
   2 Phosphatidylglycerol (ditetradecanoyl, n-C14:0) ⇌ Glycerol + cardiolipin (tetratetradecanoyl, n-C14:0)  (periplasm)
   Genes: Z2026 or Z1008

166. cardiolipin hydrolase (periplasm, n-C14:0)
   cardiolipin (tetratetradecanoyl, n-C14:0) + H2O → H+ + Phosphatidylglycerol (ditetradecanoyl, n-C14:0) + 1,2-ditetradecanoyl-sn-glycerol 3-phosphate  (periplasm)

167. Phosphatidate phosphatase (periplasmic, n-C14:0)
   H2O + 1,2-ditetradecanoyl-sn-glycerol 3-phosphate → 1,2-Diacyl-sn-glycerol (ditetradecanoyl, n-C14:0) + Phosphate  (periplasm)
   Genes: Z2529

168. Phospholipase A1 (phosphatidate, n-C14:0) (periplasm), EC 3.1.1.32
   H2O + 1,2-ditetradecanoyl-sn-glycerol 3-phosphate → tetradecanoate (n-C14:0) + 2-tetradecanoyl-sn-glycerol 3-phosphate  (periplasm)
   Genes: Z5342

169. Phospholipase A2 (phosphatidate, n-C14:0) (periplasm), EC 3.1.1.4
   H2O + 1,2-ditetradecanoyl-sn-glycerol 3-phosphate → 1-tetradecanoyl-sn-glycerol 3-phosphate + H+ + tetradecanoate (n-C14:0)  (periplasm)
   Genes: Z5342

170. Lysophospholipase L1 (2-acylglycerophosphotidate, n-C14:0) (periplasm), EC 3.1.1.5
   1-tetradecanoyl-sn-glycerol 3-phosphate + H2O → H+ + Glycerol 3-phosphate + tetradecanoate (n-C14:0)  (periplasm)
   Genes: Z0647

171. Phospholipase A1 (phosphatidylglycerol, n-C14:0) (periplasm)
   Phosphatidylglycerol (ditetradecanoyl, n-C14:0) + H2O → 2-Acyl-sn-glycero-3-phosphoglycerol (n-C14:0) + H+ + tetradecanoate (n-C14:0)  (periplasm)
   Genes: Z5342

172. Phospholipase A2 (phosphatidylglycerol, n-C14:0) (periplasm)
   Phosphatidylglycerol (ditetradecanoyl, n-C14:0) + H2O → 1-Acyl-sn-glycero-3-phosphoglycerol (n-C14:0) + H+ + tetradecanoate (n-C14:0)  (periplasm)
   Genes: Z5342

173. Lysophospholipase L1 (2-acylglycerophosphoglycerol, n-C14:0) (periplasm)
   1-Acyl-sn-glycero-3-phosphoglycerol (n-C14:0) + H2O → H+ + Glycerophosphoglycerol + tetradecanoate (n-C14:0)  (periplasm)
   Genes: Z0647

174. cardiolipin synthase (periplasmic, n-C14:1)
   2 Phosphatidylglycerol (ditetradec-7-enoyl, n-C14:1) ⇌ Glycerol + cardiolipin (tetratetradec-7-enoyl, n-C14:1)  (periplasm)
   Genes: Z1008 or Z2026

175. cardiolipin hydrolase (periplasm, n-C14:1)
   H2O + cardiolipin (tetratetradec-7-enoyl, n-C14:1) → H+ + 1,2-ditetradec-7-enoyl-sn-glycerol 3-phosphate + Phosphatidylglycerol (ditetradec-7-enoyl, n-C14:1)  (periplasm)

176. Phosphatidate phosphatase (periplasmic, n-C14:1)
   1,2-ditetradec-7-enoyl-sn-glycerol 3-phosphate + H2O → 1,2-Diacyl-sn-glycerol (ditetradec-7-enoyl, n-C14:1) + Phosphate  (periplasm)
   Genes: Z2529

177. Phospholipase A1 (phosphatidate, n-C14:1) (periplasm), EC 3.1.1.32
   1,2-ditetradec-7-enoyl-sn-glycerol 3-phosphate + H2O → 2-tetradec-7-enoyl-sn-glycerol 3-phosphate + tetradecenoate (n-C14:1)  (periplasm)
   Genes: Z5342

178. Phospholipase A2 (phosphatidate, n-C14:1) (periplasm), EC 3.1.1.4
   H2O + 1,2-ditetradec-7-enoyl-sn-glycerol 3-phosphate → H+ + 1-tetradec-7-enoyl-sn-glycerol 3-phosphate + tetradecenoate (n-C14:1)  (periplasm)
   Genes: Z5342

179. Lysophospholipase L1 (2-acylglycerophosphotidate, n-C14:1) (periplasm), EC 3.1.1.5
   H2O + 1-tetradec-7-enoyl-sn-glycerol 3-phosphate → H+ + Glycerol 3-phosphate + tetradecenoate (n-C14:1)  (periplasm)
   Genes: Z0647

180. Phospholipase A1 (phosphatidylglycerol, n-C14:1) (periplasm)
   Phosphatidylglycerol (ditetradec-7-enoyl, n-C14:1) + H2O → H+ + tetradecenoate (n-C14:1) + 2-Acyl-sn-glycero-3-phosphoglycerol (n-C14:1)  (periplasm)
   Genes: Z5342

181. Phospholipase A2 (phosphatidylglycerol, n-C14:1) (periplasm)
   Phosphatidylglycerol (ditetradec-7-enoyl, n-C14:1) + H2O → H+ + 1-Acyl-sn-glycero-3-phosphoglycerol (n-C14:1) + tetradecenoate (n-C14:1)  (periplasm)
   Genes: Z5342

182. Lysophospholipase L1 (2-acylglycerophosphoglycerol, n-C14:1) (periplasm)
   1-Acyl-sn-glycero-3-phosphoglycerol (n-C14:1) + H2O → H+ + Glycerophosphoglycerol + tetradecenoate (n-C14:1)  (periplasm)
   Genes: Z0647

183. cardiolipin synthase (periplasmic, n-C16:0)
   2 Phosphatidylglycerol (dihexadecanoyl, n-C16:0) ⇌ Glycerol + cardiolipin (tetrahexadecanoyl, n-C16:0)  (periplasm)
   Genes: Z1008 or Z2026

184. cardiolipin hydrolase (periplasm, n-C16:0)
   cardiolipin (tetrahexadecanoyl, n-C16:0) + H2O → 1,2-dihexadecanoyl-sn-glycerol 3-phosphate + H+ + Phosphatidylglycerol (dihexadecanoyl, n-C16:0)  (periplasm)

185. Phosphatidate phosphatase (periplasmic, n-C16:0), EC 3.1.3.4
   1,2-dihexadecanoyl-sn-glycerol 3-phosphate + H2O → 1,2-Diacyl-sn-glycerol (dihexadecanoyl, n-C16:0) + Phosphate  (periplasm)
   Genes: Z2529

186. Phospholipase A1 (phosphatidate, n-C16:0) (periplasm), EC 3.1.1.32
   1,2-dihexadecanoyl-sn-glycerol 3-phosphate + H2O → 2-hexadecanoyl-sn-glycerol 3-phosphate + Hexadecanoate (n-C16:0)  (periplasm)
   Genes: Z5342

187. Phospholipase A2 (phosphatidate, n-C16:0) (periplasm), EC 3.1.1.4
   1,2-dihexadecanoyl-sn-glycerol 3-phosphate + H2O → H+ + Hexadecanoate (n-C16:0) + 1-hexadecanoyl-sn-glycerol 3-phosphate  (periplasm)
   Genes: Z5342

188. Lysophospholipase L1 (2-acylglycerophosphotidate, n-C16:0) (periplasm), EC 3.1.1.5
   1-hexadecanoyl-sn-glycerol 3-phosphate + H2O → H+ + Glycerol 3-phosphate + Hexadecanoate (n-C16:0)  (periplasm)
   Genes: Z0647

189. Phospholipase A1 (phosphatidylglycerol, n-C16:0) (periplasm)
   H2O + Phosphatidylglycerol (dihexadecanoyl, n-C16:0) → 2-Acyl-sn-glycero-3-phosphoglycerol (n-C16:0) + H+ + Hexadecanoate (n-C16:0)  (periplasm)
   Genes: Z5342

190. Phospholipase A2 (phosphatidylglycerol, n-C16:0) (periplasm)
   H2O + Phosphatidylglycerol (dihexadecanoyl, n-C16:0) → H+ + 1-Acyl-sn-glycero-3-phosphoglycerol (n-C16:0) + Hexadecanoate (n-C16:0)  (periplasm)
   Genes: Z5342

191. Lysophospholipase L1 (2-acylglycerophosphoglycerol, n-C16:0) (periplasm)
   1-Acyl-sn-glycero-3-phosphoglycerol (n-C16:0) + H2O → H+ + Glycerophosphoglycerol + Hexadecanoate (n-C16:0)  (periplasm)
   Genes: Z0647

192. cardiolipin synthase (periplasmic, n-C16:1)
   2 Phosphatidylglycerol (dihexadec-9-enoyl, n-C16:1) ⇌ Glycerol + cardiolipin (tetrahexadec-9-enoyl, n-C16:1)  (periplasm)
   Genes: Z2026 or Z1008

193. cardiolipin hydrolase (periplasm, n-C16:1)
   cardiolipin (tetrahexadec-9-enoyl, n-C16:1) + H2O → 1,2-dihexadec-9-enoyl-sn-glycerol 3-phosphate + Phosphatidylglycerol (dihexadec-9-enoyl, n-C16:1) + H+  (periplasm)

194. Phosphatidate phosphatase (periplasmic, n-C16:1)
   1,2-dihexadec-9-enoyl-sn-glycerol 3-phosphate + H2O → 1,2-Diacyl-sn-glycerol (dihexadec-9-enoyl, n-C16:1) + Phosphate  (periplasm)
   Genes: Z2529

195. Phospholipase A1 (phosphatidate, n-C16:1) (periplasm)
   1,2-dihexadec-9-enoyl-sn-glycerol 3-phosphate + H2O → 2-hexadec-9-enoyl-sn-glycerol 3-phosphate + Hexadecenoate (n-C16:1)  (periplasm)
   Genes: Z5342

196. Phospholipase A2 (phosphatidate, n-C16:1) (periplasm)
   1,2-dihexadec-9-enoyl-sn-glycerol 3-phosphate + H2O → 1-hexadec-9-enoyl-sn-glycerol 3-phosphate + H+ + Hexadecenoate (n-C16:1)  (periplasm)
   Genes: Z5342

197. Lysophospholipase L1 (2-acylglycerophosphotidate, n-C16:1) (periplasm)
   1-hexadec-9-enoyl-sn-glycerol 3-phosphate + H2O → H+ + Hexadecenoate (n-C16:1) + Glycerol 3-phosphate  (periplasm)
   Genes: Z0647

198. Phospholipase A1 (phosphatidylglycerol, n-C16:1) (periplasm)
   H2O + Phosphatidylglycerol (dihexadec-9-enoyl, n-C16:1) → 2-Acyl-sn-glycero-3-phosphoglycerol (n-C16:1) + H+ + Hexadecenoate (n-C16:1)  (periplasm)
   Genes: Z5342

199. Phospholipase A2 (phosphatidylglycerol, n-C16:1) (periplasm)
   Phosphatidylglycerol (dihexadec-9-enoyl, n-C16:1) + H2O → H+ + Hexadecenoate (n-C16:1) + 1-Acyl-sn-glycero-3-phosphoglycerol (n-C16:1)  (periplasm)
   Genes: Z5342

200. Lysophospholipase L1 (2-acylglycerophosphoglycerol, n-C16:1) (periplasm)
   1-Acyl-sn-glycero-3-phosphoglycerol (n-C16:1) + H2O → H+ + Hexadecenoate (n-C16:1) + Glycerophosphoglycerol  (periplasm)
   Genes: Z0647

201. cardiolipin synthase (periplasmic, n-C18:0)
   2 Phosphatidylglycerol (dioctadecanoyl, n-C18:0) ⇌ cardiolipin (tetraoctadecanoyl, n-C18:0) + Glycerol  (periplasm)
   Genes: Z1008 or Z2026

202. cardiolipin hydrolase (periplasm, n-C18:0)
   H2O + cardiolipin (tetraoctadecanoyl, n-C18:0) → H+ + 1,2-dioctadecanoyl-sn-glycerol 3-phosphate + Phosphatidylglycerol (dioctadecanoyl, n-C18:0)  (periplasm)

203. Phosphatidate phosphatase (periplasmic, n-C18:0)
   1,2-dioctadecanoyl-sn-glycerol 3-phosphate + H2O → 1,2-Diacyl-sn-glycerol (dioctadecanoyl, n-C18:0) + Phosphate  (periplasm)
   Genes: Z2529

204. Phospholipase A1 (phosphatidate, n-C18:0) (periplasm), EC 3.1.1.32
   1,2-dioctadecanoyl-sn-glycerol 3-phosphate + H2O → 2-octadecanoyl-sn-glycerol 3-phosphate + octadecanoate (n-C18:0)  (periplasm)
   Genes: Z5342

205. Phospholipase A2 (phosphatidate, n-C18:0) (periplasm), EC 3.1.1.4
   1,2-dioctadecanoyl-sn-glycerol 3-phosphate + H2O → H+ + 1-octadecanoyl-sn-glycerol 3-phosphate + octadecanoate (n-C18:0)  (periplasm)
   Genes: Z5342

206. Lysophospholipase L1 (2-acylglycerophosphotidate, n-C18:0) (periplasm), EC 3.1.1.5
   1-octadecanoyl-sn-glycerol 3-phosphate + H2O → H+ + octadecanoate (n-C18:0) + Glycerol 3-phosphate  (periplasm)
   Genes: Z0647

207. Phospholipase A1 (phosphatidylglycerol, n-C18:0) (periplasm)
   H2O + Phosphatidylglycerol (dioctadecanoyl, n-C18:0) → H+ + octadecanoate (n-C18:0) + 2-Acyl-sn-glycero-3-phosphoglycerol (n-C18:0)  (periplasm)
   Genes: Z5342

208. Phospholipase A2 (phosphatidylglycerol, n-C18:0) (periplasm)
   H2O + Phosphatidylglycerol (dioctadecanoyl, n-C18:0) → H+ + octadecanoate (n-C18:0) + 1-Acyl-sn-glycero-3-phosphoglycerol (n-C18:0)  (periplasm)
   Genes: Z5342

209. Lysophospholipase L1 (2-acylglycerophosphoglycerol, n-C18:0) (periplasm)
   H2O + 1-Acyl-sn-glycero-3-phosphoglycerol (n-C18:0) → H+ + octadecanoate (n-C18:0) + Glycerophosphoglycerol  (periplasm)
   Genes: Z0647

210. cardiolipin synthase (periplasmic, n-C18:1)
   2 Phosphatidylglycerol (dioctadec-11-enoyl, n-C18:1) ⇌ Glycerol + cardiolipin (tetraoctadec-11-enoyl, n-C18:1)  (periplasm)
   Genes: Z1008 or Z2026

211. cardiolipin hydrolase (periplasm, n-C18:1)
   cardiolipin (tetraoctadec-11-enoyl, n-C18:1) + H2O → H+ + Phosphatidylglycerol (dioctadec-11-enoyl, n-C18:1) + 1,2-dioctadec-11-enoyl-sn-glycerol 3-phosphate  (periplasm)

212. Phosphatidate phosphatase (periplasmic, n-C18:1)
   1,2-dioctadec-11-enoyl-sn-glycerol 3-phosphate + H2O → Phosphate + 1,2-Diacyl-sn-glycerol (dioctadec-11-enoyl, n-C18:1)  (periplasm)
   Genes: Z2529

213. Phospholipase A1 (phosphatidate, n-C18:1) (periplasm)
   1,2-dioctadec-11-enoyl-sn-glycerol 3-phosphate + H2O → 2-octadec-11-enoyl-sn-glycerol 3-phosphate + octadecenoate (n-C18:1)  (periplasm)
   Genes: Z5342

214. Phospholipase A2 (phosphatidate, n-C18:1) (periplasm)
   1,2-dioctadec-11-enoyl-sn-glycerol 3-phosphate + H2O → octadecenoate (n-C18:1) + H+ + 1-octadec-11-enoyl-sn-glycerol 3-phosphate  (periplasm)
   Genes: Z5342

215. Lysophospholipase L1 (2-acylglycerophosphotidate, n-C18:1) (periplasm)
   H2O + 1-octadec-11-enoyl-sn-glycerol 3-phosphate → octadecenoate (n-C18:1) + H+ + Glycerol 3-phosphate  (periplasm)
   Genes: Z0647

216. Phospholipase A1 (phosphatidylglycerol, n-C18:1) (periplasm)
   Phosphatidylglycerol (dioctadec-11-enoyl, n-C18:1) + H2O → octadecenoate (n-C18:1) + H+ + 2-Acyl-sn-glycero-3-phosphoglycerol (n-C18:1)  (periplasm)
   Genes: Z5342

217. Phospholipase A2 (phosphatidylglycerol, n-C18:1) (periplasm)
   H2O + Phosphatidylglycerol (dioctadec-11-enoyl, n-C18:1) → octadecenoate (n-C18:1) + H+ + 1-Acyl-sn-glycero-3-phosphoglycerol (n-C18:1)  (periplasm)
   Genes: Z5342

218. Lysophospholipase L1 (2-acylglycerophosphoglycerol, n-C18:1) (periplasm)
   1-Acyl-sn-glycero-3-phosphoglycerol (n-C18:1) + H2O → octadecenoate (n-C18:1) + H+ + Glycerophosphoglycerol  (periplasm)
   Genes: Z0647

219. phosphatidylglycerol phosphate phosphatase (periplasm, n-C14:0)
   Phosphatidylglycerophosphate (ditetradecanoyl, n-C14:0) + H2O → Phosphatidylglycerol (ditetradecanoyl, n-C14:0) + Phosphate  (periplasm)
   Genes: Z0520 or Z2529

220. phosphatidylglycerol phosphate phosphatase (periplasm, n-C14:1)
   Phosphatidylglycerophosphate (ditetradec-7-enoyl, n-C14:1) + H2O → Phosphatidylglycerol (ditetradec-7-enoyl, n-C14:1) + Phosphate  (periplasm)
   Genes: Z0520 or Z2529

221. phosphatidylglycerol phosphate phosphatase (periplasm, n-C16:0), EC 3.1.3.27
   Phosphatidylglycerophosphate (dihexadecanoyl, n-C16:0) + H2O → Phosphate + Phosphatidylglycerol (dihexadecanoyl, n-C16:0)  (periplasm)
   Genes: Z0520 or Z2529

222. phosphatidylglycerol phosphate phosphatase (periplasm, n-C16:1), EC 3.1.3.27
   Phosphatidylglycerophosphate (dihexadec-9-enoyl, n-C16:1) + H2O → Phosphatidylglycerol (dihexadec-9-enoyl, n-C16:1) + Phosphate  (periplasm)
   Genes: Z0520 or Z2529

223. phosphatidylglycerol phosphate phosphatase (periplasm, n-C18:0), EC 3.1.3.27
   Phosphatidylglycerophosphate (dioctadecanoyl, n-C18:0) + H2O → Phosphatidylglycerol (dioctadecanoyl, n-C18:0) + Phosphate  (periplasm)
   Genes: Z0520 or Z2529

224. phosphatidylglycerol phosphate phosphatase (periplasm, n-C18:1), EC 3.1.3.27
   Phosphatidylglycerophosphate (dioctadec-11-enoyl, n-C18:1) + H2O → Phosphatidylglycerol (dioctadec-11-enoyl, n-C18:1) + Phosphate  (periplasm)
   Genes: Z0520 or Z2529

225. Phospholipase A1 (phosphatidylethanolamine, n-C12:0) (periplasm)
   H2O + phosphatidylethanolamine (didodecanoyl, n-C12:0) → H+ + 2-Acyl-sn-glycero-3-phosphoethanolamine (n-C12:0) + Dodecanoate (n-C12:0)  (periplasm)
   Genes: Z5342

226. Phospholipase A1 (phosphatidylethanolamine, n-C14:0) (periplasm)
   phosphatidylethanolamine (ditetradecanoyl, n-C14:0) + H2O → H+ + tetradecanoate (n-C14:0) + 2-Acyl-sn-glycero-3-phosphoethanolamine (n-C14:0)  (periplasm)
   Genes: Z5342

227. Phospholipase A1 (phosphatidylethanolamine, n-C14:1) (periplasm)
   phosphatidylethanolamine (ditetradec-7-enoyl, n-C14:1) + H2O → H+ + tetradecenoate (n-C14:1) + 2-Acyl-sn-glycero-3-phosphoethanolamine (n-C14:1)  (periplasm)
   Genes: Z5342

228. Phospholipase A1 (phosphatidylethanolamine, n-C16:0) (periplasm), EC 3.1.1.32
   phosphatidylethanolamine (dihexadecanoyl, n-C16:0) + H2O → H+ + Hexadecanoate (n-C16:0) + 2-Acyl-sn-glycero-3-phosphoethanolamine (n-C16:0)  (periplasm)
   Genes: Z5342

229. Phospholipase A1 (phosphatidylethanolamine, n-C16:1) (periplasm)
   phosphatidylethanolamine (dihexadec-9enoyl, n-C16:1) + H2O → H+ + Hexadecenoate (n-C16:1) + 2-Acyl-sn-glycero-3-phosphoethanolamine (n-C16:1)  (periplasm)
   Genes: Z5342

230. Phospholipase A1 (phosphatidylethanolamine, n-C18:0) (periplasm), EC 3.1.1.32
   H2O + phosphatidylethanolamine (dioctadecanoyl, n-C18:0) → H+ + 2-Acyl-sn-glycero-3-phosphoethanolamine (n-C18:0) + octadecanoate (n-C18:0)  (periplasm)
   Genes: Z5342

231. Phospholipase A1 (phosphatidylethanolamine, n-C18:1) (periplasm)
   H2O + phosphatidylethanolamine (dioctadec-11-enoyl, n-C18:1) → octadecenoate (n-C18:1) + H+ + 2-Acyl-sn-glycero-3-phosphoethanolamine (n-C18:1)  (periplasm)
   Genes: Z5342

232. Phospholipase A2 (phosphatidylethanolamine, n-C12:0) (periplasm)
   phosphatidylethanolamine (didodecanoyl, n-C12:0) + H2O → H+ + 1-Acyl-sn-glycero-3-phosphoethanolamine (n-C12:0) + Dodecanoate (n-C12:0)  (periplasm)
   Genes: Z5342

233. Lysophospholipase L1 (2-acylglycerophosphoethanolamine, n-C12:0) (periplasm)
   1-Acyl-sn-glycero-3-phosphoethanolamine (n-C12:0) + H2O → sn-Glycero-3-phosphoethanolamine + H+ + Dodecanoate (n-C12:0)  (periplasm)
   Genes: Z0647

234. Glycerophosphodiester phosphodiesterase (Glycerophosphoethanolamine), EC 3.1.4.2, 3.1.4.46
   sn-Glycero-3-phosphoethanolamine + H2O → H+ + Glycerol 3-phosphate + Ethanolamine  (periplasm)
   Genes: Z3497

235. Phospholipase A2 (phosphatidylethanolamine, n-C14:0) (periplasm)
   phosphatidylethanolamine (ditetradecanoyl, n-C14:0) + H2O → 1-Acyl-sn-glycero-3-phosphoethanolamine (n-C14:0) + H+ + tetradecanoate (n-C14:0)  (periplasm)
   Genes: Z5342

236. Lysophospholipase L1 (2-acylglycerophosphoethanolamine, n-C14:0) (periplasm)
   H2O + 1-Acyl-sn-glycero-3-phosphoethanolamine (n-C14:0) → sn-Glycero-3-phosphoethanolamine + H+ + tetradecanoate (n-C14:0)  (periplasm)
   Genes: Z0647

237. Phospholipase A2 (phosphatidylethanolamine, n-C14:1) (periplasm)
   phosphatidylethanolamine (ditetradec-7-enoyl, n-C14:1) + H2O → H+ + 1-Acyl-sn-glycero-3-phosphoethanolamine (n-C14:1) + tetradecenoate (n-C14:1)  (periplasm)
   Genes: Z5342

238. Lysophospholipase L1 (2-acylglycerophosphoethanolamine, n-C14:1) (periplasm)
   1-Acyl-sn-glycero-3-phosphoethanolamine (n-C14:1) + H2O → sn-Glycero-3-phosphoethanolamine + H+ + tetradecenoate (n-C14:1)  (periplasm)
   Genes: Z0647

239. Phospholipase A2 (phosphatidylethanolamine, n-C16:0) (periplasm)
   phosphatidylethanolamine (dihexadecanoyl, n-C16:0) + H2O → H+ + 1-Acyl-sn-glycero-3-phosphoethanolamine (n-C16:0) + Hexadecanoate (n-C16:0)  (periplasm)
   Genes: Z5342

240. Lysophospholipase L1 (2-acylglycerophosphoethanolamine, n-C16:0) (periplasm)
   1-Acyl-sn-glycero-3-phosphoethanolamine (n-C16:0) + H2O → sn-Glycero-3-phosphoethanolamine + H+ + Hexadecanoate (n-C16:0)  (periplasm)
   Genes: Z0647

241. Phospholipase A2 (phosphatidylethanolamine, n-C16:1) (periplasm)
   phosphatidylethanolamine (dihexadec-9enoyl, n-C16:1) + H2O → H+ + Hexadecenoate (n-C16:1) + 1-Acyl-sn-glycero-3-phosphoethanolamine (n-C16:1)  (periplasm)
   Genes: Z5342

242. Lysophospholipase L1 (2-acylglycerophosphoethanolamine, n-C16:1) (periplasm)
   H2O + 1-Acyl-sn-glycero-3-phosphoethanolamine (n-C16:1) → sn-Glycero-3-phosphoethanolamine + H+ + Hexadecenoate (n-C16:1)  (periplasm)
   Genes: Z0647

243. Phospholipase A2 (phosphatidylethanolamine, n-C18:0) (periplasm)
   phosphatidylethanolamine (dioctadecanoyl, n-C18:0) + H2O → H+ + octadecanoate (n-C18:0) + 1-Acyl-sn-glycero-3-phosphoethanolamine (n-C18:0)  (periplasm)
   Genes: Z5342

244. Lysophospholipase L1 (2-acylglycerophosphoethanolamine, n-C18:0) (periplasm)
   1-Acyl-sn-glycero-3-phosphoethanolamine (n-C18:0) + H2O → sn-Glycero-3-phosphoethanolamine + H+ + octadecanoate (n-C18:0)  (periplasm)
   Genes: Z0647

245. Phospholipase A2 (phosphatidylethanolamine, n-C18:1) (periplasm)
   H2O + phosphatidylethanolamine (dioctadec-11-enoyl, n-C18:1) → 1-Acyl-sn-glycero-3-phosphoethanolamine (n-C18:1) + octadecenoate (n-C18:1) + H+  (periplasm)
   Genes: Z5342

246. Lysophospholipase L1 (2-acylglycerophosphoethanolamine, n-C18:1) (periplasm)
   1-Acyl-sn-glycero-3-phosphoethanolamine (n-C18:1) + H2O → sn-Glycero-3-phosphoethanolamine + octadecenoate (n-C18:1) + H+  (periplasm)
   Genes: Z0647

Subsystem: Glycerophospholipid Metabolism